Path2Models BMID000000142179: Lysine degradation
Organism: Propionibacterium acidipropionici (strain ATCC 4875 / DSM 20272 / JCM 6432 / NBRC 12425 / NCIMB 8070)
3 reactions and 3 genes.
The model assigns no subsystems; reactions are grouped by the KEGG pathway of their KEGG reaction, so a group may be only a fragment of its pathway. Arrows are two-way because the pipeline did not curate directions.

reaction | equation | compartment | EC | gene rule | PMID
MNXR1863_i: (S)-3-Hydroxybutanoyl-CoA hydro-lyase | H2O + crotonoyl-CoA(4-) <-> (S)-3-hydroxybutanoyl-CoA(4-) | intracellular | 4.2.1.-, 4.2.1.116, 4.2.1.17, 4.2.1.55 | PACID_26100 | -
MNXR48472_i: 2-Oxoadipate:lipoamde 2-oxidoreductase(decarboxylating and acceptor-succinylating) | 2 H(+) + 2-oxoadipate(2-) + Enzyme N6-(lipoyl)lysine <-> CO(2) + [Dihydrolipoyllysine-residue succinyltransferase] S-glutaryldihydrolipoyllysine | intracellular | 1.2.4.2 | PACID_19760 | -
MNXR15077_i: Glutaryl-CoA:dihydrolipoamide S-succinyltransferase | dihydrolipoylprotein + glutaryl-CoA(5-) <-> CoA + [Dihydrolipoyllysine-residue succinyltransferase] S-glutaryldihydrolipoyllysine | intracellular | 2.3.1.61 | PACID_12130 | -